One subsystem of AGORA2 Lactobacillus paracasei M36, a genome-scale metabolic model of Lactobacillus paracasei M36, version 2.01: 131 reactions and 57 genes.
Reactions are grouped by the subsystem they have in other AGORA2 strains.

reaction | equation | compartment | EC | gene rule | PMID
14-methyl-hexa-decanoyl-ACP[acyl-carrier-protein] transferase | 14-methyl-hexa-decanoyl-ACP + Coenzyme A <-> acyl carrier protein + fa12coa,Anteiso-C17:0 CoA Anteisoheptadecanoyl-CoA | cytoplasm | 2.3.1.180 | LCAM36_RS03690 | -
2-methylbutanoyl-CoA[acyl-carrier-protein] transferase | 2-methylbutanoyl-CoA(4-) + acyl carrier protein <-> 2-methylbutanoyl-ACP,2-methylbutyryl-ACP + Coenzyme A | cytoplasm | 2.3.1.180 | LCAM36_RS03690 | -
12-methyl-tetra-decanoyl-ACP[acyl-carrier-protein] transferase | 12-methyl-tetra-decanoyl-ACP + Coenzyme A <-> acyl carrier protein + fa4coa,Anteiso-C15:0 CoA Anteisopentadecanoyl-CoA | cytoplasm | 2.3.1.180 | LCAM36_RS03690 | -
2-methylpropionyl-CoA[acyl-carrier-protein] transferase | acyl carrier protein + isobutyryl-CoA(4-) <-> 2-methylpropionyl-ACP,isobutyryl-ACP + Coenzyme A | cytoplasm | 2.3.1.180 | LCAM36_RS03690 | -
14-methyl-pentadecanoyl-ACP[acyl-carrier-protein] transferase | 14-methyl-pentadecanoyl-ACP + Coenzyme A <-> acyl carrier protein + fa6coa,Iso-C16:0 CoA Isohexadecanoyl-CoA | cytoplasm | 2.3.1.180 | LCAM36_RS03690 | -
15-methyl-hexa-decanoyl-ACP[acyl-carrier-protein] transferase | 15-methyl-hexa-decanoyl-ACP + Coenzyme A <-> acyl carrier protein + fa11coa, Iso-C17:0 CoA Isoheptadecanoyl-CoA | cytoplasm | 2.3.1.180 | LCAM36_RS03690 | -
13-methyl-tetra-decanoyl-ACP[acyl-carrier-protein] transferase | 13-methyl-tetra-decanoyl-ACP + Coenzyme A <-> acyl carrier protein + fa3coa,Iso-C15:0 CoA Isopentadecanoyl-CoA | cytoplasm | 2.3.1.180 | LCAM36_RS03690 | -
12-methyl-tridecanoyl-ACP[acyl-carrier-protein] transferase | 12-methyl-tridecanoyl-ACP + Coenzyme A <-> acyl carrier protein + fa1coa,Iso-C14:0 CoA Isotetradecanoyl-CoA | cytoplasm | 2.3.1.180 | LCAM36_RS03690 | -
3-methylbutanoyl-CoA[acyl-carrier-protein] transferase | acyl carrier protein + Isovaleryl-CoA <-> 3-methylbutanoyl-ACP,isovaleryl-ACP + Coenzyme A | cytoplasm | 2.3.1.180 | LCAM36_RS03690 | -
hexadecanoyl-ACP[acyl-carrier-protein] transferase | Coenzyme A + Palmitoyl-ACP (n-C16:0ACP) <-> acyl carrier protein + Palmitoyl-CoA (n-C16:0CoA) | cytoplasm | 2.3.1.180 | LCAM36_RS03690 | -
stearyl-ACP[acyl-carrier-protein] transferase | Coenzyme A + Octadecanoyl-ACP (n-C18:0ACP) <-> acyl carrier protein + Stearoyl-CoA (n-C18:0CoA) | cytoplasm | 2.3.1.180 | LCAM36_RS03690 | -
tetradecanoyl-ACP[acyl-carrier-protein] transferase | Coenzyme A + Myristoyl-ACP (n-C14:0ACP) <-> acyl carrier protein + Tetradecanoyl-CoA (n-C14:0CoA) | cytoplasm | 2.3.1.180 | LCAM36_RS03690 | -
myristoyl-1-acylglycerol-3-phosphate O-acyltransferase | 1-tetradecanoyl-sn-glycerol 3-phosphate + Tetradecanoyl-CoA (n-C14:0CoA) -> Coenzyme A + 1,2-ditetradecanoyl-sn-glycerol 3-phosphate | cytoplasm | 2.3.1.51 | WP_003569724.1 or WP_003575293.1 or LCAM36_RS05875 or WP_003564418.1 | -
CDP-diacylglycerol synthetase (n-C14:0) | CTP + proton + 1,2-ditetradecanoyl-sn-glycerol 3-phosphate -> CDP-1,2-ditetradecanoylglycerol + Diphosphate | cytoplasm | 2.7.7.41 | WP_003565800.1 or LCAM36_RS05915 | -
Phosphatidylglycerol synthase (n-C14:0) | CDP-1,2-ditetradecanoylglycerol + Glycerol 3-phosphate -> CMP + proton + Phosphatidylglycerophosphate (ditetradecanoyl, n-C14:0) | cytoplasm | 2.7.8.5 | LCAM36_RS09390 or WP_003569518.1 | -
phosphatidylglycerol phosphate phosphatase (n-C14:0) | Water + Phosphatidylglycerophosphate (ditetradecanoyl, n-C14:0) -> Phosphatidylglycerol (ditetradecanoyl, n-C14:0) + hydrogenphosphate | cytoplasm | 3.1.3.27 | WP_003566812.1 | -
myristoyl-cardiolipin synthase | 2 Phosphatidylglycerol (ditetradecanoyl, n-C14:0) <-> cardiolipin (tetratetradecanoyl, n-C14:0) + Glycerol | cytoplasm | 2.7.8.- | LCAM36_RS07425 or LCAM36_RS06480 | -
palmitoyl-cardiolipin synthase | 2 Phosphatidylglycerol (dihexadecanoyl, n-C16:0) <-> cardiolipin (tetrahexadecanoyl, n-C16:0) + Glycerol | cytoplasm | 2.7.8.- | LCAM36_RS06480 or LCAM36_RS07425 | -
stearoyl-cardiolipin synthase | 2 Phosphatidylglycerol (dioctadecanoyl, n-C18:0) <-> cardiolipin (tetraoctadecanoyl, n-C18:0) + Glycerol | cytoplasm | 2.7.8.- | LCAM36_RS07425 or LCAM36_RS06480 | -
anteisopentadecanoyl-cardiolipin synthase | 2 Phosphatidylglycerol (12-methyl-tetradecanoyl, anteiso-C15) <-> cardiolipin (12-methyl-tetradecanoyl, anteiso-C15) + Glycerol | cytoplasm | 2.7.8.- | LCAM36_RS07425 or LCAM36_RS06480 | -
anteisoheptadecanoyl-cardiolipin synthase | 2 Phosphatidylglycerol (14-methyl-hexadecanoyl, anteiso-C17) <-> cardiolipin (14-methyl-hexadecanoyl, anteiso-C17) + Glycerol | cytoplasm | 2.7.8.- | LCAM36_RS06480 or LCAM36_RS07425 | -
isotetradecanoyl-cardiolipin synthase | 2 Phosphatidylglycerol (12-methyltridecanoyl, iso-C14) <-> cardiolipin (12-methyl-tridecanoyl, iso-C14) + Glycerol | cytoplasm | 2.7.8.- | LCAM36_RS07425 or LCAM36_RS06480 | -
isopentadecanoyl-cardiolipin synthase | 2 Phosphatidylglycerol (13-methyltetradecanoyl, iso-C15) <-> cardiolipin (13-methyl-tetradecanoyl, iso-C15) + Glycerol | cytoplasm | 2.7.8.- | LCAM36_RS07425 or LCAM36_RS06480 | -
isohexadecanoyl-cardiolipin synthase | 2 Phosphatidylglycerol (14-methylpentadecanoyl, iso-C16) <-> cardiolipin (14-methyl-pentadecanoyl, iso-C16) + Glycerol | cytoplasm | 2.7.8.- | LCAM36_RS07425 or LCAM36_RS06480 | -
isoheptadecanoyl-cardiolipin synthase | 2 Phosphatidylglycerol (15-methyl-hexadecanoyl, iso-C17) <-> cardiolipin (15-methyl-hexadecanoyl, iso-C17) + Glycerol | cytoplasm | 2.7.8.- | LCAM36_RS07425 or LCAM36_RS06480 | -
Glycerol dehydrogenase | Glycerol + Nicotinamide adenine dinucleotide -> glycerone + proton + Nicotinamide adenine dinucleotide - reduced | cytoplasm | 1.1.1.6 | LCAM36_RS14335 or WP_003581628.1 or WP_003581628.1 or LCAM36_RS14335 | -
dihydroxyacetone kinase | ATP + glycerone -> ADP + Dihydroxyacetone phosphate + proton | cytoplasm | 2.7.1.29 | LCAM36_RS12390 or LCAM36_RS12385 | -
Glycerol-3-Phosphate Dehydrogenase (NAD) | Glycerol 3-phosphate + Nicotinamide adenine dinucleotide <-> Dihydroxyacetone phosphate + proton + Nicotinamide adenine dinucleotide - reduced | cytoplasm | 1.1.1.94 | LCAM36_RS09260 or LCAM36_RS09260 | -
Acyl-CoA:glycerone-phosphate O-acyltransferase | Acyl coenzyme A + Dihydroxyacetone phosphate <-> 1-acylglycerone 3-phosphate(2-) + Coenzyme A + proton | cytoplasm | - | LCAM36_RS11870 or WP_003573694.1 | -
Glycerol Kinase | ATP + Glycerol -> ADP + Glycerol 3-phosphate + proton | cytoplasm | 2.7.1.30 | LCAM36_RS10550 or WP_003569146.1 or WP_003581235.1 or LCAM36_RS01515 | -
glycerol-3-phosphate acyltransferase (C12:0) | Dodecanoyl-ACP (n-C12:0ACP) + Glycerol 3-phosphate -> 1-acyl-sn-glycerol 3-phosphate(2-) + acyl carrier protein | cytoplasm | 2.3.1.15 | WP_003565428.1 or (LCAM36_RS05750 and LCAM36_RS06735) | -
1-tetradecanoyl-sn-glycerol 3-phosphate O-acyltransferase (n-C12:0) | 1-acyl-sn-glycerol 3-phosphate(2-) + Dodecanoyl-ACP (n-C12:0ACP) -> acyl carrier protein + 1,2-didodecanoyl-sn-glycerol 3-phosphate | cytoplasm | 2.3.1.51 | LCAM36_RS05875 or WP_003564418.1 or WP_003575293.1 or WP_003569724.1 | -
CDP-diacylglycerol synthetase (n-C12:0) | CTP + proton + 1,2-didodecanoyl-sn-glycerol 3-phosphate -> CDP-1,2-didodecanoylglycerol + Diphosphate | cytoplasm | 2.7.7.41 | LCAM36_RS05915 or WP_003565800.1 | -
Phosphatidylglycerol synthase (n-C12:0) | CDP-1,2-didodecanoylglycerol + Glycerol 3-phosphate -> CMP + proton + Phosphatidylglycerophosphate (didodecanoyl, n-C12:0) | cytoplasm | 2.7.8.5 | WP_003569518.1 or LCAM36_RS09390 | -
phosphatidylglycerol phosphate phosphatase (n-C14:0) | Water + Phosphatidylglycerophosphate (didodecanoyl, n-C12:0) -> Phosphatidylglycerol (didodecanoyl, n-C12:0) + hydrogenphosphate | cytoplasm | 3.1.3.27 | WP_003566812.1 | -
glycerol-3-phosphate acyltransferase (C14:0) | Glycerol 3-phosphate + Myristoyl-ACP (n-C14:0ACP) -> 1-tetradecanoyl-sn-glycerol 3-phosphate + acyl carrier protein | cytoplasm | 2.3.1.15 | WP_003565428.1 or (LCAM36_RS05750 and LCAM36_RS06735) | -
1-tetradecanoyl-sn-glycerol 3-phosphate O-acyltransferase (n-C14:0) | 1-tetradecanoyl-sn-glycerol 3-phosphate + Myristoyl-ACP (n-C14:0ACP) -> acyl carrier protein + 1,2-ditetradecanoyl-sn-glycerol 3-phosphate | cytoplasm | 2.3.1.51 | WP_003575293.1 or WP_003569724.1 or WP_003564418.1 or LCAM36_RS05875 | -
glycerol-3-phosphate acyltransferase (C14:1) | Glycerol 3-phosphate + cis-tetradec-7-enoyl-[acyl-carrier protein] (n-C14:1) -> 1-tetradec-7-enoyl-sn-glycerol 3-phosphate + acyl carrier protein | cytoplasm | 2.3.1.15 | WP_003565428.1 or (LCAM36_RS05750 and LCAM36_RS06735) | -
1-tetradec-7-enoyl-sn-glycerol 3-phosphate O-acyltransferase (n-C14:1) | 1-tetradec-7-enoyl-sn-glycerol 3-phosphate + cis-tetradec-7-enoyl-[acyl-carrier protein] (n-C14:1) -> acyl carrier protein + 1,2-ditetradec-7-enoyl-sn-glycerol 3-phosphate | cytoplasm | 2.3.1.51 | LCAM36_RS05875 or WP_003564418.1 or WP_003569724.1 or WP_003575293.1 | -
CDP-diacylglycerol synthetase (n-C14:1) | CTP + proton + 1,2-ditetradec-7-enoyl-sn-glycerol 3-phosphate -> CDP-1,2-ditetradec-7-enoylglycerol + Diphosphate | cytoplasm | 2.7.7.41 | LCAM36_RS05915 or WP_003565800.1 | -
Phosphatidylglycerol synthase (n-C14:1) | CDP-1,2-ditetradec-7-enoylglycerol + Glycerol 3-phosphate -> CMP + proton + Phosphatidylglycerophosphate (ditetradec-7-enoyl, n-C14:1) | cytoplasm | 2.7.8.5 | WP_003569518.1 or LCAM36_RS09390 | -
phosphatidylglycerol phosphate phosphatase (n-C14:1) | Water + Phosphatidylglycerophosphate (ditetradec-7-enoyl, n-C14:1) -> Phosphatidylglycerol (ditetradec-7-enoyl, n-C14:1) + hydrogenphosphate | cytoplasm | 3.1.3.27 | WP_003566812.1 | -
glycerol-3-phosphate acyltransferase (C16:0) | Glycerol 3-phosphate + Palmitoyl-ACP (n-C16:0ACP) -> 1-hexadecanoyl-sn-glycerol 3-phosphate + acyl carrier protein | cytoplasm | 2.3.1.15 | WP_003565428.1 or (LCAM36_RS06735 and LCAM36_RS05750) | -
palmitoyl-1-acylglycerol-3-phosphate O-acyltransferase | 1-hexadecanoyl-sn-glycerol 3-phosphate + Palmitoyl-CoA (n-C16:0CoA) -> Coenzyme A + 1,2-dihexadecanoyl-sn-glycerol 3-phosphate | cytoplasm | 2.3.1.51 | WP_003564418.1 or LCAM36_RS05875 or WP_003569724.1 or WP_003575293.1 | -
CDP-diacylglycerol synthetase (n-C16:0) | CTP + proton + 1,2-dihexadecanoyl-sn-glycerol 3-phosphate -> CDP-1,2-dihexadecanoylglycerol + Diphosphate | cytoplasm | 2.7.7.41 | WP_003565800.1 or LCAM36_RS05915 | -
Phosphatidylglycerol synthase (n-C16:0) | CDP-1,2-dihexadecanoylglycerol + Glycerol 3-phosphate -> CMP + proton + Phosphatidylglycerophosphate (dihexadecanoyl, n-C16:0) | cytoplasm | 2.7.8.5 | LCAM36_RS09390 or WP_003569518.1 | -
phosphatidylglycerol phosphate phosphatase (n-C16:0) | Water + Phosphatidylglycerophosphate (dihexadecanoyl, n-C16:0) -> Phosphatidylglycerol (dihexadecanoyl, n-C16:0) + hydrogenphosphate | cytoplasm | 3.1.3.27 | WP_003566812.1 | -
1-hexadecanoyl-sn-glycerol 3-phosphate O-acyltransferase (n-C16:0) | 1-hexadecanoyl-sn-glycerol 3-phosphate + Palmitoyl-ACP (n-C16:0ACP) -> acyl carrier protein + 1,2-dihexadecanoyl-sn-glycerol 3-phosphate | cytoplasm | 2.3.1.51 | WP_003564418.1 or LCAM36_RS05875 or WP_003569724.1 or WP_003575293.1 | -
glycerol-3-phosphate acyltransferase (C16:1) | Glycerol 3-phosphate + cis-hexadec-9-enoyl-[acyl-carrier protein] (n-C16:1) -> 1-hexadec-9-enoyl-sn-glycerol 3-phosphate + acyl carrier protein | cytoplasm | 2.3.1.15 | WP_003565428.1 or (LCAM36_RS06735 and LCAM36_RS05750) | -
1-hexadec-7-enoyl-sn-glycerol 3-phosphate O-acyltransferase (n-C16:1) | 1-hexadec-9-enoyl-sn-glycerol 3-phosphate + cis-hexadec-9-enoyl-[acyl-carrier protein] (n-C16:1) -> acyl carrier protein + 1,2-dihexadec-9-enoyl-sn-glycerol 3-phosphate | cytoplasm | 2.3.1.51 | WP_003564418.1 or LCAM36_RS05875 or WP_003569724.1 or WP_003575293.1 | -
CDP-diacylglycerol synthetase (n-C16:1) | CTP + proton + 1,2-dihexadec-9-enoyl-sn-glycerol 3-phosphate -> CDP-1,2-dihexadec-9-enoylglycerol + Diphosphate | cytoplasm | 2.7.7.41 | LCAM36_RS05915 or WP_003565800.1 | -
Phosphatidylglycerol synthase (n-C16:1) | CDP-1,2-dihexadec-9-enoylglycerol + Glycerol 3-phosphate -> CMP + proton + Phosphatidylglycerophosphate (dihexadec-9-enoyl, n-C16:1) | cytoplasm | 2.7.8.5 | LCAM36_RS09390 or WP_003569518.1 | -
phosphatidylglycerol phosphate phosphatase (n-C16:1) | Water + Phosphatidylglycerophosphate (dihexadec-9-enoyl, n-C16:1) -> Phosphatidylglycerol (dihexadec-9-enoyl, n-C16:1) + hydrogenphosphate | cytoplasm | 3.1.3.27 | WP_003566812.1 | -
glycerol-3-phosphate acyltransferase (C18:0) | Glycerol 3-phosphate + Octadecanoyl-ACP (n-C18:0ACP) -> 1-octadecanoyl-sn-glycerol 3-phosphate + acyl carrier protein | cytoplasm | 2.3.1.15 | WP_003565428.1 or (LCAM36_RS06735 and LCAM36_RS05750) | -
stearoyl-1-acylglycerol-3-phosphate O-acyltransferase | 1-octadecanoyl-sn-glycerol 3-phosphate + Stearoyl-CoA (n-C18:0CoA) -> Coenzyme A + 1,2-dioctadecanoyl-sn-glycerol 3-phosphate | cytoplasm | 2.3.1.51 | WP_003564418.1 or LCAM36_RS05875 or WP_003569724.1 or WP_003575293.1 | -
CDP-diacylglycerol synthetase (n-C18:0) | CTP + proton + 1,2-dioctadecanoyl-sn-glycerol 3-phosphate -> CDP-1,2-dioctadecanoylglycerol + Diphosphate | cytoplasm | 2.7.7.41 | LCAM36_RS05915 or WP_003565800.1 | -
Phosphatidylglycerol synthase (n-C18:0) | CDP-1,2-dioctadecanoylglycerol + Glycerol 3-phosphate -> CMP + proton + Phosphatidylglycerophosphate (dioctadecanoyl, n-C18:0) | cytoplasm | 2.7.8.5 | WP_003569518.1 or LCAM36_RS09390 | -
phosphatidylglycerol phosphate phosphatase (n-C18:0) | Water + Phosphatidylglycerophosphate (dioctadecanoyl, n-C18:0) -> Phosphatidylglycerol (dioctadecanoyl, n-C18:0) + hydrogenphosphate | cytoplasm | 3.1.3.27 | WP_003566812.1 | -
Phosphatidylserine syntase (n-C18:0) | CDP-1,2-dioctadecanoylglycerol + L-serine -> CMP + proton + phosphatidylserine (dioctadecanoyl, n-C18:0) | cytoplasm | 2.7.8.8 | - | -
Phosphatidylserine decarboxylase (n-C18:0) | proton + phosphatidylserine (dioctadecanoyl, n-C18:0) -> Carbon dioxide + phosphatidylethanolamine (dioctadecanoyl, n-C18:0) | cytoplasm | 4.1.1.65 | - | -
1-octadecanoyl-sn-glycerol 3-phosphate O-acyltransferase (n-C18:0) | 1-octadecanoyl-sn-glycerol 3-phosphate + Octadecanoyl-ACP (n-C18:0ACP) -> acyl carrier protein + 1,2-dioctadecanoyl-sn-glycerol 3-phosphate | cytoplasm | 2.3.1.51 | WP_003569724.1 or WP_003575293.1 or LCAM36_RS05875 or WP_003564418.1 | -
glycerol-3-phosphate acyltransferase (C18:1) | Glycerol 3-phosphate + cis-octadec-11-enoyl-[acyl-carrier protein] (n-C18:1) -> 1-octadec-11-enoyl-sn-glycerol 3-phosphate + acyl carrier protein | cytoplasm | 2.3.1.15 | WP_003565428.1 or (LCAM36_RS05750 and LCAM36_RS06735) | -
1-octadec-7-enoyl-sn-glycerol 3-phosphate O-acyltransferase (n-C18:1) | 1-octadec-11-enoyl-sn-glycerol 3-phosphate + cis-octadec-11-enoyl-[acyl-carrier protein] (n-C18:1) -> acyl carrier protein + 1,2-dioctadec-11-enoyl-sn-glycerol 3-phosphate | cytoplasm | 2.3.1.51 | WP_003564418.1 or LCAM36_RS05875 or WP_003569724.1 or WP_003575293.1 | -
CDP-diacylglycerol synthetase (n-C18:1) | CTP + proton + 1,2-dioctadec-11-enoyl-sn-glycerol 3-phosphate -> CDP-1,2-dioctadec-11-enoylglycerol + Diphosphate | cytoplasm | 2.7.7.41 | LCAM36_RS05915 or WP_003565800.1 | -
Phosphatidylglycerol synthase (n-C18:1) | CDP-1,2-dioctadec-11-enoylglycerol + Glycerol 3-phosphate -> CMP + proton + Phosphatidylglycerophosphate (dioctadec-11-enoyl, n-C18:1) | cytoplasm | 2.7.8.5 | LCAM36_RS09390 or WP_003569518.1 | -
phosphatidylglycerol phosphate phosphatase (n-C18:1) | Water + Phosphatidylglycerophosphate (dioctadec-11-enoyl, n-C18:1) -> Phosphatidylglycerol (dioctadec-11-enoyl, n-C18:1) + hydrogenphosphate | cytoplasm | 3.1.3.27 | WP_003566812.1 | -
anteisopentadecanoyl-glycerol-3-phosphate O-acyltransferase | fa4coa,Anteiso-C15:0 CoA Anteisopentadecanoyl-CoA + Glycerol 3-phosphate + proton -> 1-anteisopentadecanoyl-sn-glycerol 3-phosphate (12-methyl-tetradecanoyl, anteiso-C15) + Coenzyme A | cytoplasm | 2.3.1.15 | WP_003565428.1 or (LCAM36_RS06735 and LCAM36_RS05750) | -
anteisopentadecanoyl-1-acylglycerol-3-phosphate O-acyltransferase | 1-anteisopentadecanoyl-sn-glycerol 3-phosphate (12-methyl-tetradecanoyl, anteiso-C15) + fa4coa,Anteiso-C15:0 CoA Anteisopentadecanoyl-CoA -> Coenzyme A + proton + 1,2-dianteisopentadecanoyl-sn-glycerol 3-phosphate (12-methyl-tetradecanoyl, anteiso-C15) | cytoplasm | 2.3.1.51 | LCAM36_RS05875 or WP_003564418.1 or WP_003575293.1 or WP_003569724.1 | -
anteisopentadecanoyl-phosphatidate cytidylyltransferase | CTP + proton + 1,2-dianteisopentadecanoyl-sn-glycerol 3-phosphate (12-methyl-tetradecanoyl, anteiso-C15) -> CDP-1,2-dianteisopentadecanoylglycerol (12-methyl-tetradecanoyl, anteiso-C15) + Diphosphate | cytoplasm | 2.7.7.41 | WP_003565800.1 or LCAM36_RS05915 | -
anteisopentadecanoyl-CDPdiacylglycerolsn-glycerol-3-phosphate 3-phosphatidyltransferase | CDP-1,2-dianteisopentadecanoylglycerol (12-methyl-tetradecanoyl, anteiso-C15) + Glycerol 3-phosphate -> CMP + proton + Phosphatidylglycerophosphate (12-methyl-tetradecanoyl, anteiso-C15) | cytoplasm | 2.7.8.5 | WP_003569518.1 or LCAM36_RS09390 | -
anteisopentadecanoyl-Phosphatidylglycerophosphate phosphohydrolase | Water + Phosphatidylglycerophosphate (12-methyl-tetradecanoyl, anteiso-C15) -> Phosphatidylglycerol (12-methyl-tetradecanoyl, anteiso-C15) + hydrogenphosphate | cytoplasm | 3.1.3.27 | WP_003566812.1 | -
anteisoheptadecanoyl-glycerol-3-phosphate O-acyltransferase | fa12coa,Anteiso-C17:0 CoA Anteisoheptadecanoyl-CoA + Glycerol 3-phosphate -> 1-anteisoheptadecanoyl-sn-glycerol 3-phosphate (14-methyl-hexadecanoyl, anteiso-C17) + Coenzyme A | cytoplasm | 2.3.1.15 | WP_003565428.1 or (LCAM36_RS05750 and LCAM36_RS06735) | -
anteisoheptadecanoyl-1-acylglycerol-3-phosphate O-acyltransferase | 1-anteisoheptadecanoyl-sn-glycerol 3-phosphate (14-methyl-hexadecanoyl, anteiso-C17) + fa12coa,Anteiso-C17:0 CoA Anteisoheptadecanoyl-CoA -> Coenzyme A + 1,2-dianteisoheptadecanoyl-sn-glycerol 3-phosphate (14-methyl-hexadecanoyl, anteiso-C17) | cytoplasm | 2.3.1.51 | WP_003575293.1 or WP_003569724.1 or LCAM36_RS05875 or WP_003564418.1 | -
anteisoheptadecanoyl-phosphatidate cytidylyltransferase | CTP + proton + 1,2-dianteisoheptadecanoyl-sn-glycerol 3-phosphate (14-methyl-hexadecanoyl, anteiso-C17) -> CDP-1,2-dianteisoheptadecanoylglycerol (14-methyl-hexadecanoyl, anteiso-C17) + Diphosphate | cytoplasm | 2.7.7.41 | LCAM36_RS05915 or WP_003565800.1 | -
anteisoheptadecanoyl-CDPdiacylglycerolsn-glycerol-3-phosphate 3-phosphatidyltransferase | CDP-1,2-dianteisoheptadecanoylglycerol (14-methyl-hexadecanoyl, anteiso-C17) + Glycerol 3-phosphate -> CMP + proton + Phosphatidylglycerophosphate (14-methyl-hexadecanoyl, anteiso-C17) | cytoplasm | 2.7.8.5 | WP_003569518.1 or LCAM36_RS09390 | -
anteisoheptadecanoyl-Phosphatidylglycerophosphate phosphohydrolase | Water + Phosphatidylglycerophosphate (14-methyl-hexadecanoyl, anteiso-C17) -> Phosphatidylglycerol (14-methyl-hexadecanoyl, anteiso-C17) + hydrogenphosphate | cytoplasm | 3.1.3.27 | WP_003566812.1 | -
anteisoheptadecanoyl-CDPdiacylglycerol-serine O-phosphatidyltransferase | CDP-1,2-dianteisoheptadecanoylglycerol (14-methyl-hexadecanoyl, anteiso-C17) + L-serine -> CMP + proton + Phosphatidylserine (14-methyl-hexadecanoyl, anteiso-C17) | cytoplasm | 2.7.8.8 | - | -
anteisoheptadecanoyl-phosphatidylserine decarboxylase | proton + Phosphatidylserine (14-methyl-hexadecanoyl, anteiso-C17) -> Carbon dioxide + Phosphatidylethanolamine (14-methyl-hexadecanoyl, anteiso-C17) | cytoplasm | 4.1.1.65 | - | -
isotetradecanoyl-glycerol-3-phosphate O-acyltransferase | Glycerol 3-phosphate + proton + fa1coa,Iso-C14:0 CoA Isotetradecanoyl-CoA -> 1-isotetradecanoyl-sn-glycerol 3-phosphate (12-methyl-tridecanoyl, iso-C14) + Coenzyme A | cytoplasm | 2.3.1.15 | WP_003565428.1 or (LCAM36_RS06735 and LCAM36_RS05750) | -
isotetradecanoyl-1-acylglycerol-3-phosphate O-acyltransferase | 1-isotetradecanoyl-sn-glycerol 3-phosphate (12-methyl-tridecanoyl, iso-C14) + fa1coa,Iso-C14:0 CoA Isotetradecanoyl-CoA -> Coenzyme A + proton + 1,2-diisotetradecanoyl-sn-glycerol 3-phosphate (12-methyl-tridecanoyl, iso-C14) | cytoplasm | 2.3.1.51 | LCAM36_RS05875 or WP_003564418.1 or WP_003575293.1 or WP_003569724.1 | -
isotetradecanoyl-phosphatidate cytidylyltransferase | CTP + proton + 1,2-diisotetradecanoyl-sn-glycerol 3-phosphate (12-methyl-tridecanoyl, iso-C14) -> CDP-1,2-diisotetradecanoylglycerol (12-methyl-tridecanoyl, iso-C14) + Diphosphate | cytoplasm | 2.7.7.41 | LCAM36_RS05915 or WP_003565800.1 | -
isotetradecanoyl-CDPdiacylglycerolsn-glycerol-3-phosphate 3-phosphatidyltransferase | CDP-1,2-diisotetradecanoylglycerol (12-methyl-tridecanoyl, iso-C14) + Glycerol 3-phosphate -> CMP + proton + Phosphatidylglycerophosphate (12-methyltridecanoyl, iso-C14) | cytoplasm | 2.7.8.5 | WP_003569518.1 or LCAM36_RS09390 | -
isotetradecanoyl-Phosphatidylglycerophosphate phosphohydrolase | Water + Phosphatidylglycerophosphate (12-methyltridecanoyl, iso-C14) -> Phosphatidylglycerol (12-methyltridecanoyl, iso-C14) + hydrogenphosphate | cytoplasm | 3.1.3.27 | WP_003566812.1 | -
isopentadecanoyl-glycerol-3-phosphate O-acyltransferase | Glycerol 3-phosphate + proton + fa3coa,Iso-C15:0 CoA Isopentadecanoyl-CoA -> 1-isopentadecanoyl-sn-glycerol 3-phosphate (13-methyl-tetradecanoyl, iso-C15) + Coenzyme A | cytoplasm | 2.3.1.15 | WP_003565428.1 or (LCAM36_RS06735 and LCAM36_RS05750) | -
isopentadecanoyl-1-acylglycerol-3-phosphate O-acyltransferase | 1-isopentadecanoyl-sn-glycerol 3-phosphate (13-methyl-tetradecanoyl, iso-C15) + fa3coa,Iso-C15:0 CoA Isopentadecanoyl-CoA -> Coenzyme A + proton + 1,2-diisopentadecanoyl-sn-glycerol 3-phosphate (13-methyl-tetradecanoyl, iso-C15) | cytoplasm | 2.3.1.51 | WP_003569724.1 or WP_003575293.1 or LCAM36_RS05875 or WP_003564418.1 | -
isopentadecanoyl-phosphatidate cytidylyltransferase | CTP + proton + 1,2-diisopentadecanoyl-sn-glycerol 3-phosphate (13-methyl-tetradecanoyl, iso-C15) -> CDP-1,2-diisopentadecanoylglycerol (13-methyl-tetradecanoyl, iso-C15) + Diphosphate | cytoplasm | 2.7.7.41 | LCAM36_RS05915 or WP_003565800.1 | -
isopentadecanoyl-CDPdiacylglycerolsn-glycerol-3-phosphate 3-phosphatidyltransferase | CDP-1,2-diisopentadecanoylglycerol (13-methyl-tetradecanoyl, iso-C15) + Glycerol 3-phosphate -> CMP + proton + Phosphatidylglycerophosphate (13-methyltetradecanoyl, iso-C15) | cytoplasm | 2.7.8.5 | LCAM36_RS09390 or WP_003569518.1 | -
isopentadecanoyl-Phosphatidylglycerophosphate phosphohydrolase | Water + Phosphatidylglycerophosphate (13-methyltetradecanoyl, iso-C15) -> Phosphatidylglycerol (13-methyltetradecanoyl, iso-C15) + hydrogenphosphate | cytoplasm | 3.1.3.27 | WP_003566812.1 | -
isohexadecanoyl-glycerol-3-phosphate O-acyltransferase | Glycerol 3-phosphate + proton + fa6coa,Iso-C16:0 CoA Isohexadecanoyl-CoA -> 1-isohexadecanoyl-sn-glycerol 3-phosphate (14-methyl-pentadecanoyl, iso-C16) + Coenzyme A | cytoplasm | 2.3.1.15 | WP_003565428.1 or (LCAM36_RS06735 and LCAM36_RS05750) | -
isohexadecanoyl-1-acylglycerol-3-phosphate O-acyltransferase | 1-isohexadecanoyl-sn-glycerol 3-phosphate (14-methyl-pentadecanoyl, iso-C16) + fa6coa,Iso-C16:0 CoA Isohexadecanoyl-CoA -> Coenzyme A + proton + 1,2-diisohexadecanoyl-sn-glycerol 3-phosphate (14-methyl-pentadecanoyl, iso-C16) | cytoplasm | 2.3.1.51 | WP_003569724.1 or WP_003575293.1 or WP_003564418.1 or LCAM36_RS05875 | -
isohexadecanoyl-phosphatidate cytidylyltransferase | CTP + proton + 1,2-diisohexadecanoyl-sn-glycerol 3-phosphate (14-methyl-pentadecanoyl, iso-C16) -> CDP-1,2-diisohexadecanoylglycerol (14-methyl-pentadecanoyl, iso-C16) + Diphosphate | cytoplasm | 2.7.7.41 | LCAM36_RS05915 or WP_003565800.1 | -
isohexadecanoyl-CDPdiacylglycerolsn-glycerol-3-phosphate 3-phosphatidyltransferase | CDP-1,2-diisohexadecanoylglycerol (14-methyl-pentadecanoyl, iso-C16) + Glycerol 3-phosphate -> CMP + proton + Phosphatidylglycerophosphate (14-methylpentadecanoyl, iso-C16) | cytoplasm | 2.7.8.5 | LCAM36_RS09390 or WP_003569518.1 | -
isohexadecanoyl-Phosphatidylglycerophosphate phosphohydrolase | Water + Phosphatidylglycerophosphate (14-methylpentadecanoyl, iso-C16) -> Phosphatidylglycerol (14-methylpentadecanoyl, iso-C16) + hydrogenphosphate | cytoplasm | 3.1.3.27 | WP_003566812.1 | -
isoheptadecanoyl-glycerol-3-phosphate O-acyltransferase | Glycerol 3-phosphate + fa11coa, Iso-C17:0 CoA Isoheptadecanoyl-CoA -> 1-isoheptadecanoyl-sn-glycerol 3-phosphate (15-methyl-hexadecanoyl, iso-C17) + Coenzyme A | cytoplasm | 2.3.1.15 | WP_003565428.1 or (LCAM36_RS06735 and LCAM36_RS05750) | -
isoheptadecanoyl-1-acylglycerol-3-phosphate O-acyltransferase | 1-isoheptadecanoyl-sn-glycerol 3-phosphate (15-methyl-hexadecanoyl, iso-C17) + fa11coa, Iso-C17:0 CoA Isoheptadecanoyl-CoA -> Coenzyme A + 1,2-diisoheptadecanoyl-sn-glycerol 3-phosphate (15-methyl-hexadecanoyl, iso-C17) | cytoplasm | 2.3.1.51 | WP_003564418.1 or LCAM36_RS05875 or WP_003569724.1 or WP_003575293.1 | -
isoheptadecanoyl-phosphatidate cytidylyltransferase | CTP + proton + 1,2-diisoheptadecanoyl-sn-glycerol 3-phosphate (15-methyl-hexadecanoyl, iso-C17) -> CDP-1,2-diisoheptadecanoylglycerol (15-methyl-hexadecanoyl, iso-C17) + Diphosphate | cytoplasm | 2.7.7.41 | LCAM36_RS05915 or WP_003565800.1 | -
isoheptadecanoyl-CDPdiacylglycerolsn-glycerol-3-phosphate 3-phosphatidyltransferase | CDP-1,2-diisoheptadecanoylglycerol (15-methyl-hexadecanoyl, iso-C17) + Glycerol 3-phosphate -> CMP + proton + Phosphatidylglycerophosphate (15-methyl-hexadecanoyl, iso-C17) | cytoplasm | 2.7.8.5 | LCAM36_RS09390 or WP_003569518.1 | -
isoheptadecanoyl-Phosphatidylglycerophosphate phosphohydrolase | Water + Phosphatidylglycerophosphate (15-methyl-hexadecanoyl, iso-C17) -> Phosphatidylglycerol (15-methyl-hexadecanoyl, iso-C17) + hydrogenphosphate | cytoplasm | 3.1.3.27 | WP_003566812.1 | -
isoheptadecanoyl-CDPdiacylglycerol-serine O-phosphatidyltransferase | CDP-1,2-diisoheptadecanoylglycerol (15-methyl-hexadecanoyl, iso-C17) + L-serine -> CMP + proton + Phosphatidylserine (15-methyl-hexadecanoyl, iso-C17) | cytoplasm | 2.7.8.8 | - | -
isoheptadecanoyl-phosphatidylserine decarboxylase | proton + Phosphatidylserine (15-methyl-hexadecanoyl, iso-C17) -> Carbon dioxide + Phosphatidylethanolamine (15-methyl-hexadecanoyl, iso-C17) | cytoplasm | 4.1.1.65 | - | -
glycerol-3-phosphate cytidylyltransferase | CTP + Glycerol 3-phosphate + proton -> CDPglycerol + Diphosphate | cytoplasm | 2.7.7.39 | - | -
glycerol-3-phosphate dehydrogenase (NADP) | Glycerol 3-phosphate + Nicotinamide adenine dinucleotide phosphate -> Dihydroxyacetone phosphate + proton + Nicotinamide adenine dinucleotide phosphate - reduced | cytoplasm | 1.1.1.94 | LCAM36_RS09260 or LCAM36_RS09260 | -
glycerol-3-phosphate dehydrogenase (ubiquinone-8) | Glycerol 3-phosphate + Ubiquinone-8 -> Dihydroxyacetone phosphate + Ubiquinol-8 | cytoplasm | 1.1.99.5 | WP_003564226.1 or WP_003569144.1 | -
glycerol-3-phosphate dehydrogenase (menaquinone-8) | Glycerol 3-phosphate + Menaquinone 8 -> Dihydroxyacetone phosphate + Menaquinol 8 | cytoplasm | 1.1.99.5 | LCAM36_RS10555 | -
glycerol-3-phosphate dehydrogenase (demethylmenaquinone-8) | 2-Demethylmenaquinone 8 + Glycerol 3-phosphate -> 2-Demethylmenaquinol 8 + Dihydroxyacetone phosphate | cytoplasm | 1.1.99.5 | LCAM36_RS10555 | -
glycerol 3 phosphate dehydrogenase FAD | Flavin adenine dinucleotide oxidized + Glycerol 3-phosphate -> Dihydroxyacetone phosphate + Flavin adenine dinucleotide reduced | cytoplasm | 1.1.5.3 | LCAM36_RS10555 or WP_003569144.1 or WP_003564226.1 | -
apolipoprotein N acyl transferase | Acetyl-CoA + Water + 2,3,4,5-Tetrahydrodipicolinate <-> N Acetyl L 2 amino 6 oxopimelate + Coenzyme A | cytoplasm | 2.3.1.- | 1051657.3.1043.peg or 1051657.3.2407.peg | -
CTP:D-fructose-6-phosphate 1-phosphotransferase | CTP + D-Fructose 6-phosphate <-> CDP + D-Fructose 1,6-bisphosphate + proton | cytoplasm | - | LCAM36_RS07735 | -
diacylglycerol kinase (n-C12:0) | 1,2-Diacyl-sn-glycerol (didodecanoyl, n-C12:0) + ATP -> ADP + proton + 1,2-didodecanoyl-sn-glycerol 3-phosphate | cytoplasm | 2.7.1.107 | WP_003564476.1 or WP_003570166.1 or WP_003565665.1 or LCAM36_RS06255 or WP_003585117.1 | -
diacylglycerol kinase (n-C14:0) | 1,2-Diacyl-sn-glycerol (ditetradecanoyl, n-C14:0) + ATP -> ADP + proton + 1,2-ditetradecanoyl-sn-glycerol 3-phosphate | cytoplasm | 2.7.1.107 | WP_003570166.1 or WP_003565665.1 or WP_003564476.1 or WP_003585117.1 or LCAM36_RS06255 | -
diacylglycerol kinase (n-C14:1) | 1,2-Diacyl-sn-glycerol (ditetradec-7-enoyl, n-C14:1) + ATP -> ADP + proton + 1,2-ditetradec-7-enoyl-sn-glycerol 3-phosphate | cytoplasm | 2.7.1.107 | LCAM36_RS06255 or WP_003585117.1 or WP_003570166.1 or WP_003565665.1 or WP_003564476.1 | -
diacylglycerol kinase (n-C16:0) | 1,2-Diacyl-sn-glycerol (dihexadecanoyl, n-C16:0) + ATP -> ADP + proton + 1,2-dihexadecanoyl-sn-glycerol 3-phosphate | cytoplasm | 2.7.1.107 | WP_003585117.1 or LCAM36_RS06255 or WP_003565665.1 or WP_003570166.1 or WP_003564476.1 | -
diacylglycerol kinase (n-C16:1) | 1,2-Diacyl-sn-glycerol (dihexadec-9-enoyl, n-C16:1) + ATP -> ADP + proton + 1,2-dihexadec-9-enoyl-sn-glycerol 3-phosphate | cytoplasm | 2.7.1.107 | WP_003585117.1 or LCAM36_RS06255 or WP_003564476.1 or WP_003565665.1 or WP_003570166.1 | -
diacylglycerol kinase (n-C18:0) | 1,2-Diacyl-sn-glycerol (dioctadecanoyl, n-C18:0) + ATP -> ADP + proton + 1,2-dioctadecanoyl-sn-glycerol 3-phosphate | cytoplasm | 2.7.1.107 | WP_003565665.1 or WP_003570166.1 or WP_003564476.1 or WP_003585117.1 or LCAM36_RS06255 | -
diacylglycerol kinase (n-C18:1) | 1,2-Diacyl-sn-glycerol (dioctadec-11-enoyl, n-C18:1) + ATP -> ADP + proton + 1,2-dioctadec-11-enoyl-sn-glycerol 3-phosphate | cytoplasm | 2.7.1.107 | WP_003564476.1 or WP_003570166.1 or WP_003565665.1 or LCAM36_RS06255 or WP_003585117.1 | -
Ethanolamine-Phosphate Cytidylyltransferase | (2-Aminoethyl)phosphonate + CTP + proton -> CMP-2-aminoethylphosphonate + Diphosphate | cytoplasm | 2.7.7.14 | LCAM36_RS05385 | -
Glycerophosphodiester Phosphodiesterase (Glycerophosphocholine) | sn-Glycero-3-phosphocholine + Water -> Choline + Glycerol 3-phosphate + proton | cytoplasm | 3.1.4.2, 3.1.4.46 | LCAM36_RS00880 or WP_003584725.1 or WP_003581437.1 or LCAM36_RS10315 or WP_003569365.1 or LCAM36_RS05165 | -
Choline dehydrogenase (NADP) | Choline + Nicotinamide adenine dinucleotide phosphate <-> betaine aldehyde + proton + Nicotinamide adenine dinucleotide phosphate - reduced | cytoplasm | - | LCAM36_RS00985 or LCAM36_RS10130 or WP_003569211.1 or LCAM36_RS03205 | -
Choline Kinase | ATP + Choline -> ADP + choline phosphate(1-) + proton | cytoplasm | 2.7.1.32 | WP_003579221.1 or LCAM36_RS06355 | -
Glycerophosphodiester phosphodiesterase (Glycerophosphoethanolamine) | sn-Glycero-3-phosphoethanolamine + Water -> Ethanolamine + Glycerol 3-phosphate + proton | cytoplasm | 3.1.4.46 | LCAM36_RS05165 or LCAM36_RS10315 or WP_003569365.1 or WP_003581437.1 or WP_003584725.1 or LCAM36_RS00880 | -
Glycerophosphodiester phosphodiesterase (Glycerophosphoglycerol) | Glycerophosphoglycerol + Water -> Glycerol 3-phosphate + Glycerol + proton | cytoplasm | 3.1.4.46 | WP_003584725.1 or LCAM36_RS00880 or LCAM36_RS05165 or WP_003581437.1 or LCAM36_RS10315 or WP_003569365.1 | -
anteisoheptadecanoyl-Diacylglycerol kinase | 1,2-Dianteisoheptadecanoyl-sn-glycerol + ATP -> ADP + proton + 1,2-dianteisoheptadecanoyl-sn-glycerol 3-phosphate (14-methyl-hexadecanoyl, anteiso-C17) | cytoplasm | 2.7.1.107 | LCAM36_RS06255 or WP_003585117.1 or WP_003570166.1 or WP_003565665.1 or WP_003564476.1 | -
anteisopentadecanoyl-Diacylglycerol kinase | 1,2-Dianteisopentadecanoyl-sn-glycerol + ATP -> ADP + proton + 1,2-dianteisopentadecanoyl-sn-glycerol 3-phosphate (12-methyl-tetradecanoyl, anteiso-C15) | cytoplasm | 2.7.1.107 | LCAM36_RS06255 or WP_003585117.1 or WP_003565665.1 or WP_003570166.1 or WP_003564476.1 | -
isoheptadecanoyl-Diacylglycerol kinase | 1,2-Diisoheptadecanoyl-sn-glycerol + ATP -> ADP + proton + 1,2-diisoheptadecanoyl-sn-glycerol 3-phosphate (15-methyl-hexadecanoyl, iso-C17) | cytoplasm | 2.7.1.107 | LCAM36_RS06255 or WP_003585117.1 or WP_003564476.1 or WP_003565665.1 or WP_003570166.1 | -
isohexadecanoyl-Diacylglycerol kinase | 1,2-Diisohexadecanoyl-sn-glycerol + ATP -> ADP + proton + 1,2-diisohexadecanoyl-sn-glycerol 3-phosphate (14-methyl-pentadecanoyl, iso-C16) | cytoplasm | 2.7.1.107 | WP_003570166.1 or WP_003565665.1 or WP_003564476.1 or LCAM36_RS06255 or WP_003585117.1 | -
isopentadecanoyl-Diacylglycerol kinase | 1,2-Diisopentadecanoyl-sn-glycerol + ATP -> ADP + proton + 1,2-diisopentadecanoyl-sn-glycerol 3-phosphate (13-methyl-tetradecanoyl, iso-C15) | cytoplasm | 2.7.1.107 | WP_003564476.1 or WP_003570166.1 or WP_003565665.1 or WP_003585117.1 or LCAM36_RS06255 | -
isotetradecanoyl-Diacylglycerol kinase | 1,2-Diisotetradecanoyl-sn-glycerol + ATP -> ADP + proton + 1,2-diisotetradecanoyl-sn-glycerol 3-phosphate (12-methyl-tridecanoyl, iso-C14) | cytoplasm | 2.7.1.107 | WP_003570166.1 or WP_003565665.1 or WP_003564476.1 or WP_003585117.1 or LCAM36_RS06255 | -
Lysolecithin 2,3-acylmutase | 2-Acyl-Sn-Glycero-3-Phosphocholine <-> lysophosphatidylcholine | cytoplasm | - | LCAM36_RS09250 or LCAM36_RS08930 or WP_003564385.1 | -
CTP:N-methylethanolamine-phosphate cytidylyltransferase | N-methylethanolaminium phosphate(1-) + CTP + proton <-> CDP-N-methylethanolamine + Diphosphate | cytoplasm | - | LCAM36_RS08460 or WP_003585138.1 | -
Phosphoethanolamine Cytidyltransferase | CTP + O-phosphonatoethanaminium(1-) + proton -> CDP-ethanolamine(1-) + Diphosphate | cytoplasm | 2.7.7.14 | LCAM36_RS05385 | -
Alkyl Acylglycerol Phosphoethanolamine Transferase | 1-alkyl 2-acylglycerol + CDP-ethanolamine(1-) + proton -> 1-alkyl 2-acylglycerol 3-phosphoethanolamine + CMP + Water | cytoplasm | - | WP_003565157.1 or LCAM36_RS07395 | -

Genes: LCAM36_RS03690, WP_003569724.1, WP_003575293.1, LCAM36_RS05875, WP_003564418.1, WP_003565157.1, LCAM36_RS07395, 1051657.3.1043.peg, 1051657.3.2407.peg, LCAM36_RS00985, LCAM36_RS10130, WP_003569211.1, LCAM36_RS03205, WP_003579221.1, LCAM36_RS06355, LCAM36_RS07425, LCAM36_RS06480, LCAM36_RS07735, WP_003564476.1, WP_003570166.1, WP_003565665.1, LCAM36_RS06255, WP_003585117.1, LCAM36_RS05915, WP_003565800.1, LCAM36_RS12390, LCAM36_RS12385, LCAM36_RS05385, WP_003565428.1, LCAM36_RS05750, LCAM36_RS06735, LCAM36_RS09260, WP_003564226.1, WP_003569144.1, LCAM36_RS10555, LCAM36_RS14335, WP_003581628.1, LCAM36_RS10550, WP_003569146.1, WP_003581235.1, LCAM36_RS01515, LCAM36_RS00880, WP_003584725.1, WP_003581437.1, LCAM36_RS10315, WP_003569365.1, LCAM36_RS05165, LCAM36_RS11870, WP_003573694.1, LCAM36_RS09250, LCAM36_RS08930, WP_003564385.1, LCAM36_RS08460, WP_003585138.1, WP_003566812.1, WP_003569518.1, LCAM36_RS09390

Subsystem: Glycerophospholipid metabolism